# Metabolic pathways - Epinephelus lanceolatus (giant grouper) (part 5 of 14)
KEGG pathway ely01100
Organism: Epinephelus lanceolatus (giant grouper) (Eukaryotes > Animals > Fishes > other Teleostei)
Projected from a reference pathway through KEGG orthologs, so not all of it need apply to this organism.

Histidine degradation, histidine => N-formiminoglutamate => glutamate (module M00045, complete in this genome)
3) 4-Imidazolone-5-propanoate <=> N-Formimino-L-glutamate. 4-Imidazolone-5-propanoate + H2O <=> N-Formimino-L-glutamate (R02288, EC 3.5.2.7). Catalysed by imidazolonepropionase: amdhd1 (117249557).
4) N-Formimino-L-glutamate <=> N-Formyl-L-glutamate. Reaction R02286. No gene is listed for this step.
5) N-Formyl-L-glutamate <=> L-Glutamate. Reaction R00525. No gene is listed for this step.
* Alternative to steps 4-5: N-Formimino-L-glutamate <=> L-Glutamate. 5-Formiminotetrahydrofolate + L-Glutamate <=> Tetrahydrofolate + N-Formimino-L-glutamate (R02287, EC 2.1.2.5). Catalysed by glutamate formiminotransferase / formiminotetrahydrofolate cyclodeaminase: ftcd (117249966).

Glycine cleavage system (module M00621, complete in this genome)
1) Glycine + Lipoylprotein <=> [Protein]-S8-aminomethyldihydrolipoyllysine + CO2 (R03425, EC 1.4.4.2). Catalysed by glycine cleavage system P protein (glycine dehydrogenase): gldc (117252906).
2) [Protein]-S8-aminomethyldihydrolipoyllysine + Tetrahydrofolate <=> Dihydrolipoylprotein + 5,10-Methylenetetrahydrofolate + Ammonia (R04125, EC 2.1.2.10). Catalysed by glycine cleavage system T protein (aminomethyltransferase): amt (117257720).
3) Dihydrolipoylprotein <=> Lipoylprotein. Dihydrolipoylprotein + NAD+ <=> Lipoylprotein + NADH + H+ (R03815, EC 1.8.1.4). Catalysed by dihydrolipoyl dehydrogenase: dld.
4) From the substrate of step 2: Glycine + Tetrahydrofolate <=> Ammonia + 5,10-Methylenetetrahydrofolate. Glycine + Tetrahydrofolate + NAD+ <=> 5,10-Methylenetetrahydrofolate + Ammonia + CO2 + NADH + H+ (R01221, EC 1.4.1.27). Catalysed by glycine cleavage system P protein (glycine dehydrogenase): gldc; dihydrolipoyl dehydrogenase: dld; glycine cleavage system T protein (aminomethyltransferase): amt; glycine cleavage system H protein: gcshb (117251535), 117262136.

Galactose degradation, Leloir pathway, galactose => alpha-D-glucose-1P (module M00632, complete in this genome)
1) D-Galactose <=> alpha-D-Galactose (R10619, EC 5.1.3.3). Catalysed by aldose 1-epimerase: galm (117248451).
2) alpha-D-Galactose <=> alpha-D-Galactose 1-phosphate. ATP + alpha-D-Galactose <=> ADP + alpha-D-Galactose 1-phosphate (R01092, EC 2.7.1.6). Catalysed by galactokinase: galk1 (117247438), 117247472.
3) alpha-D-Galactose 1-phosphate + UDP-glucose <=> UDP-alpha-D-galactose + D-Glucose 1-phosphate. UDP-glucose + alpha-D-Galactose 1-phosphate <=> D-Glucose 1-phosphate + UDP-alpha-D-galactose (R00955, EC 2.7.7.12). Catalysed by UDPglucose--hexose-1-phosphate uridylyltransferase: galt (117269328).
4) UDP-alpha-D-galactose <=> UDP-glucose. UDP-glucose <=> UDP-alpha-D-galactose (R00291, EC 5.1.3.2). Catalysed by UDP-glucose 4-epimerase: gale (117266797).

Sulfoglycolipids biosynthesis, ceramide/1-alkyl-2-acylglycerol => sulfatide/seminolipid (module M00067, complete in this genome)
1) N-Acylsphingosine <=> Galactosylceramide. UDP-alpha-D-galactose + N-Acylsphingosine <=> UDP + Galactosylceramide (R01500, EC 2.4.1.47). Catalysed by ceramide galactosyltransferase: ugt8 (117255548).
2) Galactosylceramide <=> Sulfatide. 3'-Phosphoadenylyl sulfate + Galactosylceramide <=> Adenosine 3',5'-bisphosphate + Sulfatide (R04017, EC 2.8.2.11). Catalysed by galactosylceramide sulfotransferase: gal3st1a (117252228), 117254717, gal3st1b (117269971).
3) New starting compound: 1-Alkyl-2-acylglycerol <=> Galactosyl-1-alkyl-2-acylglycerol. 1-Alkyl-2-acylglycerol + UDP-alpha-D-galactose <=> Galactosyl-1-alkyl-2-acylglycerol + UDP (R10804, EC 2.4.1.47). Catalysed by ceramide galactosyltransferase: ugt8.
4) Galactosyl-1-alkyl-2-acylglycerol <=> Seminolipid. 3'-Phosphoadenylyl sulfate + Galactosyl-1-alkyl-2-acylglycerol <=> Adenosine 3',5'-bisphosphate + Seminolipid (R10805, EC 2.8.2.11). Catalysed by galactosylceramide sulfotransferase: gal3st1a, 117254717, gal3st1b.

Dermatan sulfate degradation (module M00076, complete in this genome)
1) Dermatan sulfate <=> (GalNAc)2 (GlcA)1 (LIdoA)1 (S)3. Reaction R07820. No gene is listed for this step.
2) (GalNAc)2 (GlcA)1 (LIdoA)1 (S)3 <=> (GalNAc)2 (GlcA)1 (LIdoA)1 (S)2. G13041 + H2O <=> G13042 + Sulfate (R07821, EC 3.1.6.13). Catalysed by iduronate 2-sulfatase: ids.
3) (GalNAc)2 (GlcA)1 (LIdoA)1 (S)2 <=> (GalNAc)2 (GlcA)1 (S)2. G13042 + H2O <=> G12336 + L-Iduronic acid (R07822, EC 3.2.1.76). Catalysed by L-iduronidase: idua.
4) (GalNAc)2 (GlcA)1 (S)2 <=> (GalNAc)2 (GlcA)1 (S)1. G12336 + H2O <=> G13043 + Sulfate (R07823, EC 3.1.6.12). Catalysed by arylsulfatase B: arsb (117269428).
5) (GalNAc)2 (GlcA)1 (S)1 <=> DWA-2. G13043 + H2O <=> DWA-2 + N-Acetylgalactosamine (R07824, EC 3.2.1.35). Catalysed by hyaluronoglucosaminidase: 117249512, hyal2b (117256184), hyal1 (117256514), hyal2a (117257535), hyal3 (117257652), 117258506, hyal4 (117262216), 117262217, hyal6 (117262218), 117262220.

Fatty acid biosynthesis, initiation (module M00082, complete in this genome)
1) Acetyl-CoA <=> Malonyl-CoA. ATP + Acetyl-CoA + HCO3- <=> ADP + Orthophosphate + Malonyl-CoA (R00742, EC 6.4.1.2). Catalysed by acetyl-CoA carboxylase / biotin carboxylase 2: acacb (117252866); acetyl-CoA carboxylase / biotin carboxylase 1: acaca (117247320).
2) Malonyl-CoA <=> Malonyl-[acyl-carrier protein]. Malonyl-CoA + Acyl-carrier protein <=> CoA + Malonyl-[acyl-carrier protein] (R01626, EC 2.3.1.39, 2.3.1.85). Catalysed by [acyl-carrier-protein] S-malonyltransferase: mcat (117249337); fatty acid synthase, animal type: fasn.
3) From the substrate of step 1: Acetyl-CoA <=> Acetyl-[acyl-carrier protein]. Acetyl-CoA + Acyl-carrier protein <=> CoA + Acetyl-[acyl-carrier protein] (R01624, EC 2.3.1.85). Catalysed by fatty acid synthase, animal type: fasn.
4) Acetyl-[acyl-carrier protein] + Malonyl-[acyl-carrier protein] <=> Acetoacetyl-[acp]. Reaction R04355 (fasn, oxsm), as in step 1 of module M00083.

Triacylglycerol biosynthesis (module M00089, complete in this genome)
1) sn-Glycerol 3-phosphate <=> 1-Acyl-sn-glycerol 3-phosphate. sn-Glycerol 3-phosphate + Acyl-CoA <=> 1-Acyl-sn-glycerol 3-phosphate + CoA (R00851, EC 2.3.1.15). Catalysed by glycerol-3-phosphate O-acyltransferase 1/2: gpam (117247225), gpat2 (117252360); glycerol-3-phosphate O-acyltransferase 3/4: agpat9l (117251905), 117252914, gpat4 (117269453), gpat3 (117269795).
2) 1-Acyl-sn-glycerol 3-phosphate <=> Phosphatidate. Phosphatidate + CoA <=> 1-Acyl-sn-glycerol 3-phosphate + Acyl-CoA (R02241, EC 2.3.1.51). Catalysed by lysophosphatidate acyltransferase: agpat2 (117270009); lysocardiolipin and lysophospholipid acyltransferase: lclat1 (117266722); lysophospholipid acyltransferase 1/2: mboat1 (117266527), mboat2a (117267290), mboat2b (117270966); lysophosphatidic acid acyltransferase / lysophosphatidylinositol acyltransferase: agpat4 (117248814), agpat3 (117251266); lysophosphatidiate acyltransferase: agpat5 (117248606).
3) Phosphatidate <=> 1,2-Diacyl-sn-glycerol. Phosphatidate + H2O <=> 1,2-Diacyl-sn-glycerol + Orthophosphate (R02239, EC 3.1.3.4). Catalysed by phospholipid phosphatase: 117251873, plpp2b (117254096), plpp3 (117254211), 117255053, plpp2a (117267528), ppap2d (117268905), plpp1a (117269630), 117272018; phosphatidate phosphatase LPIN: lpin1a (117256038), zgc:123305 (117256388), 117264279, lpin1b (117270288), lpin2 (117272002).
4) 1,2-Diacyl-sn-glycerol <=> Triacylglycerol. Triacylglycerol + CoA <=> 1,2-Diacyl-sn-glycerol + Acyl-CoA (R02251, EC 2.3.1.20). Catalysed by diacylglycerol O-acyltransferase 1: 117261683, dgat1a (117263703), dgat1b (117265232); diacylglycerol O-acyltransferase 2: dgat2 (117246453), mogat3b (117264098).

UDP-GlcNAc biosynthesis, eukaryotes, Fru-6P => UDP-GlcNAc (module M00892, complete in this genome)
1) D-Fructose 6-phosphate <=> D-Glucosamine 6-phosphate. L-Glutamine + D-Fructose 6-phosphate <=> L-Glutamate + D-Glucosamine 6-phosphate (R00768, EC 2.6.1.16). Catalysed by glutamine---fructose-6-phosphate transaminase (isomerizing): gfpt1 (117252824), gfpt2 (117260453).
2) D-Glucosamine 6-phosphate <=> N-Acetyl-D-glucosamine 6-phosphate. Acetyl-CoA + D-Glucosamine 6-phosphate <=> CoA + N-Acetyl-D-glucosamine 6-phosphate (R02058, EC 2.3.1.4). Catalysed by glucosamine-phosphate N-acetyltransferase: gnpnat1 (117247943).
3) N-Acetyl-D-glucosamine 6-phosphate <=> N-Acetyl-alpha-D-glucosamine 1-phosphate (R08193, EC 5.4.2.3). Catalysed by phosphoacetylglucosamine mutase: pgm3 (117271257).
4) N-Acetyl-alpha-D-glucosamine 1-phosphate <=> UDP-N-acetyl-alpha-D-glucosamine. UTP + N-Acetyl-alpha-D-glucosamine 1-phosphate <=> Diphosphate + UDP-N-acetyl-alpha-D-glucosamine (R00416, EC 2.7.7.23). Catalysed by UDP-N-acetylglucosamine/UDP-N-acetylgalactosamine diphosphorylase: uap1 (117254376), uap1l1 (117269294).

Proline metabolism (module M00972, complete in this genome)
1) L-Ornithine <=> L-Glutamate 5-semialdehyde. L-Ornithine + 2-Oxoglutarate <=> L-Glutamate 5-semialdehyde + L-Glutamate (R00667, EC 2.6.1.13). Catalysed by ornithine--oxo-acid transaminase: oat (117247202).
2) L-Glutamate 5-semialdehyde <=> (S)-1-Pyrroline-5-carboxylate. L-Glutamate 5-semialdehyde <=> (S)-1-Pyrroline-5-carboxylate + H2O (R03314). Non-enzymatic.
3) (S)-1-Pyrroline-5-carboxylate <=> L-Proline. L-Proline + NAD+ <=> (S)-1-Pyrroline-5-carboxylate + NADH + H+ (R01248, EC 1.5.1.2). Catalysed by pyrroline-5-carboxylate reductase: pycr3 (117246631), pycr1b (117254540), pycr1a (117268082). Alternatively: L-Proline + NADP+ <=> (S)-1-Pyrroline-5-carboxylate + NADPH + H+ (R01251, EC 1.5.1.2). Catalysed by pyrroline-5-carboxylate reductase: pycr3, pycr1b, pycr1a.
4) L-Proline <=> (S)-1-Pyrroline-5-carboxylate. L-Proline + Quinone <=> (S)-1-Pyrroline-5-carboxylate + Hydroquinone (R01253, EC 1.5.5.2). Catalysed by proline dehydrogenase: prodha (117269240).

GPI-anchor remodeling (module M00983, complete in this genome)
1) C22970 <=> C22971. C22970 + H2O <=> C22971 + Hexadecanoic acid (R13398, EC 3.-.-.-). Catalysed by GPI inositol-deacylase: pgap1 (117251367).
2) C22971 <=> C22963. C22971 + H2O <=> C22963 + Ethanolamine phosphate (R13399, EC 3.1.-.-). Catalysed by ethanolamine phosphate phosphodiesterase: mppe1 (117272418).
3) C22963 <=> C22964. C22963 + H2O <=> C22964 + Unsaturated fatty acid (R13394, EC 3.1.1.-). Catalysed by post-GPI attachment to proteins factor 3: pgap3 (117246645).
4) C22964 <=> C22965. C22964 + Stearoyl-CoA <=> C22965 + CoA (R13396, EC 2.3.1.-). Catalysed by post-GPI attachment to proteins factor 2: 117260139, pgap2 (117265245).

Serine biosynthesis, glycerate-3P => serine (module M00020, complete in this genome)
1) 3-Phospho-D-glycerate <=> 3-Phosphonooxypyruvate. 3-Phospho-D-glycerate + NAD+ <=> 3-Phosphonooxypyruvate + NADH + H+ (R01513, EC 1.1.1.95). Catalysed by D-3-phosphoglycerate dehydrogenase / 2-oxoglutarate reductase: phgdh (117248921).
2) 3-Phosphonooxypyruvate <=> O-Phospho-L-serine. O-Phospho-L-serine + 2-Oxoglutarate <=> 3-Phosphonooxypyruvate + L-Glutamate (R04173, EC 2.6.1.52). Catalysed by phosphoserine aminotransferase: psat1 (117252251).
3) O-Phospho-L-serine <=> L-Serine. O-Phospho-L-serine + H2O <=> L-Serine + Orthophosphate (R00582, EC 3.1.3.3). Catalysed by phosphoserine phosphatase: psph (117259785).

GABA (gamma-Aminobutyrate) shunt (module M00027, complete in this genome)
1) L-Glutamate <=> 4-Aminobutanoate. L-Glutamate <=> 4-Aminobutanoate + CO2 (R00261, EC 4.1.1.15). Catalysed by glutamate decarboxylase: 117251457, gad2 (117264668), gad3 (117271445), 117271886.
2) 4-Aminobutanoate <=> Succinate semialdehyde. 4-Aminobutanoate + 2-Oxoglutarate <=> Succinate semialdehyde + L-Glutamate (R01648, EC 2.6.1.19). Catalysed by 4-aminobutyrate aminotransferase / (S)-3-amino-2-methylpropionate transaminase: abat (117267852).
3) Succinate semialdehyde <=> Succinate. Succinate semialdehyde + NAD+ + H2O <=> Succinate + NADH + H+ (R00713, EC 1.2.1.24). Catalysed by succinate-semialdehyde dehydrogenase: aldh5a1 (117266298).

C10-C20 isoprenoid biosynthesis, non-plant eukaryotes (module M00367, complete in this genome)
1) Dimethylallyl diphosphate + Isopentenyl diphosphate <=> Geranyl diphosphate. Dimethylallyl diphosphate + Isopentenyl diphosphate <=> Diphosphate + Geranyl diphosphate (R01658, EC 2.5.1.1). Catalysed by farnesyl diphosphate synthase: fdps (117266311); geranylgeranyl diphosphate synthase, type III: ggps1 (117247888).
2) Geranyl diphosphate + Isopentenyl diphosphate <=> trans,trans-Farnesyl diphosphate. Geranyl diphosphate + Isopentenyl diphosphate <=> Diphosphate + trans,trans-Farnesyl diphosphate (R02003, EC 2.5.1.10). Catalysed by farnesyl diphosphate synthase: fdps; geranylgeranyl diphosphate synthase, type III: ggps1.
3) trans,trans-Farnesyl diphosphate + Isopentenyl diphosphate <=> Geranylgeranyl diphosphate. trans,trans-Farnesyl diphosphate + Isopentenyl diphosphate <=> Diphosphate + Geranylgeranyl diphosphate (R02061, EC 2.5.1.29). Catalysed by geranylgeranyl diphosphate synthase, type III: ggps1.

Inositol phosphate metabolism, Ins(1,3,4)P3 => phytate (module M00132, complete in this genome)
1) 1D-myo-Inositol 1,3,4-trisphosphate <=> 1D-myo-Inositol 1,3,4,6-tetrakisphosphate. ATP + 1D-myo-Inositol 1,3,4-trisphosphate <=> ADP + 1D-myo-Inositol 1,3,4,6-tetrakisphosphate (R03429, EC 2.7.1.159). Catalysed by inositol-1,3,4-trisphosphate 5/6-kinase / inositol-tetrakisphosphate 1-kinase: 117259817, itpk1b (117267012).
2) 1D-myo-Inositol 1,3,4,6-tetrakisphosphate <=> 1D-myo-Inositol 1,3,4,5,6-pentakisphosphate. ATP + 1D-myo-Inositol 1,3,4,6-tetrakisphosphate <=> ADP + 1D-myo-Inositol 1,3,4,5,6-pentakisphosphate (R03478, EC 2.7.1.140). Catalysed by inositol-polyphosphate multikinase: ipmkb (117247374).
3) 1D-myo-Inositol 1,3,4,5,6-pentakisphosphate <=> Phytic acid. Phytic acid + ADP <=> 1D-myo-Inositol 1,3,4,5,6-pentakisphosphate + ATP (R05202, EC 2.7.1.158). Catalysed by inositol-pentakisphosphate 2-kinase: ippk (117256403).

Glycosaminoglycan biosynthesis, chondroitin sulfate backbone (module M00058, complete in this genome)
1) (Gal)2 (GlcA)1 (Xyl)1 (Ser)1 <=> (Gal)2 (GalNAc)1 (GlcA)1 (Xyl)1 (Ser)1. UDP-N-acetyl-D-galactosamine + G00157 <=> UDP + G00158 (R05929, EC 2.4.1.174). Catalysed by chondroitin sulfate N-acetylgalactosaminyltransferase 1/2: csgalnact2 (117248332), 117251871, csgalnact1a (117269204).
2) (Gal)2 (GalNAc)1 (GlcA)1 (Xyl)1 (Ser)1 <=> (Gal)2 (GalNAc)1 (GlcA)2 (Xyl)1 (Ser)1. UDP-D-glucuronate + G00158 <=> UDP + G00159 (R05931, EC 2.4.1.226). Catalysed by chondroitin polymerizing factor: chpfa (117251565); chondroitin polymerizing factor 2: chpf2 (117264927); chondroitin sulfate synthase: chsy1 (117259769), 117270149.
3) (Gal)2 (GalNAc)1 (GlcA)2 (Xyl)1 (Ser)1 <=> (Gal)2 (GalNAc)2 (GlcA)2 (Xyl)1 (Ser)1. UDP-N-acetyl-D-galactosamine + G00159 <=> UDP + G00160 (R05932, EC 2.4.1.175). Catalysed by chondroitin polymerizing factor: chpfa; chondroitin sulfate synthase: chsy1, 117270149.

Glycosaminoglycan biosynthesis, heparan sulfate backbone (module M00059, complete in this genome)
1) (Gal)2 (GlcA)1 (Xyl)1 (Ser)1 <=> (Gal)2 (GlcA)1 (GlcNAc)1 (Xyl)1 (Ser)1. UDP-N-acetyl-D-glucosamine + G00157 <=> UDP + G00162 (R05930, EC 2.4.1.223). Catalysed by alpha-1,4-N-acetylglucosaminyltransferase EXTL2: extl2 (117272355); alpha-1,4-N-acetylglucosaminyltransferase EXTL3: extl3 (117270963).
2) (Gal)2 (GlcA)1 (GlcNAc)1 (Xyl)1 (Ser)1 <=> (Gal)2 (GlcA)2 (GlcNAc)1 (Xyl)1 (Ser)1. UDP-D-glucuronate + G00162 <=> UDP + G00163 (R05935, EC 2.4.1.225). Catalysed by glucuronyl/N-acetylglucosaminyl transferase EXT2: ext2 (117258719).
3) (Gal)2 (GlcA)2 (GlcNAc)1 (Xyl)1 (Ser)1 <=> (Gal)2 (GlcA)2 (GlcNAc)2 (Xyl)1 (Ser)1. UDP-N-acetyl-D-glucosamine + G00163 <=> UDP + G00164 (R05936, EC 2.4.1.224). Catalysed by alpha-1,4-N-acetylglucosaminyltransferase EXTL3: extl3.

Creatine pathway (module M00047, complete in this genome)
1) L-Arginine <=> Guanidinoacetate. L-Arginine + Glycine <=> L-Ornithine + Guanidinoacetate (R00565, EC 2.1.4.1). Catalysed by glycine amidinotransferase: gatm (117253809), 117258442.
2) Guanidinoacetate <=> Creatine. S-Adenosyl-L-methionine + Guanidinoacetate <=> S-Adenosyl-L-homocysteine + Creatine (R01883, EC 2.1.1.2). Catalysed by guanidinoacetate N-methyltransferase: gamt (117253519).
3) Creatine <=> Phosphocreatine. ATP + Creatine <=> ADP + Phosphocreatine (R01881, EC 2.7.3.2). Catalysed by creatine kinase: 117252009, 117262606, ckba (117267221), ckmt2a (117269775), ckbb (117270827); creatine kinase M-type: zgc:172076 (117255661), ckmb (117259824), ckma (117272630).
4) Phosphocreatine <=> Creatinine. Phosphocreatine <=> Creatinine + Orthophosphate (R07420). Non-enzymatic.

Pentose phosphate pathway, non-oxidative phase, fructose-6P => ribose-5P (module M00007, complete in this genome)
1) D-Fructose 6-phosphate + D-Glyceraldehyde 3-phosphate <=> D-Erythrose 4-phosphate + D-Xylulose 5-phosphate. Reaction R01067. No gene is listed for this step.
2) D-Erythrose 4-phosphate + D-Fructose 6-phosphate <=> Sedoheptulose 7-phosphate + D-Glyceraldehyde 3-phosphate. Sedoheptulose 7-phosphate + D-Glyceraldehyde 3-phosphate <=> D-Erythrose 4-phosphate + D-Fructose 6-phosphate (R08575, EC 2.2.1.2). Catalysed by transaldolase: taldo1 (117252777).
3) Sedoheptulose 7-phosphate + D-Glyceraldehyde 3-phosphate <=> D-Ribose 5-phosphate + D-Xylulose 5-phosphate. Reaction R01641. No gene is listed for this step.
4) D-Xylulose 5-phosphate <=> D-Ribulose 5-phosphate. D-Ribulose 5-phosphate <=> D-Xylulose 5-phosphate (R01529, EC 5.1.3.1). Catalysed by ribulose-phosphate 3-epimerase: rpe (117249352).
5) D-Ribulose 5-phosphate <=> D-Ribose 5-phosphate. D-Ribose 5-phosphate <=> D-Ribulose 5-phosphate (R01056, EC 5.3.1.6). Catalysed by ribose 5-phosphate isomerase A: rpia (117267236).

Proline biosynthesis, glutamate => proline (module M00015, complete in this genome)
1) L-Glutamate <=> L-Glutamyl 5-phosphate. ATP + L-Glutamate <=> ADP + L-Glutamyl 5-phosphate (R00239, EC 2.7.2.11). Catalysed by delta-1-pyrroline-5-carboxylate synthetase: aldh18a1 (117247027), 117248823.
2) L-Glutamyl 5-phosphate <=> L-Glutamate 5-semialdehyde. L-Glutamate 5-semialdehyde + Orthophosphate + NADP+ <=> L-Glutamyl 5-phosphate + NADPH + H+ (R03313, EC 1.2.1.41). Catalysed by delta-1-pyrroline-5-carboxylate synthetase: aldh18a1, 117248823.
3) L-Glutamate 5-semialdehyde <=> (S)-1-Pyrroline-5-carboxylate. L-Glutamate 5-semialdehyde <=> (S)-1-Pyrroline-5-carboxylate + H2O (R03314). Non-enzymatic.
4) (S)-1-Pyrroline-5-carboxylate <=> L-Proline. Reaction R01251 (pycr3, pycr1b, pycr1a), as in step 3 of module M00972.

Acylglycerol degradation (module M00098, complete in this genome)
1) Triacylglycerol <=> 1,2-Diacyl-sn-glycerol. Triacylglycerol + H2O <=> 1,2-Diacyl-sn-glycerol + Fatty acid (R02250, EC 3.1.1.3). Catalysed by bile salt-stimulated lipase: 117252194, 117269379, cel.2 (117269433); patatin-like phospholipase domain-containing protein 3: pnpla3 (117249276); pancreatic lipase-related protein 1: 117248582; patatin-like phospholipase domain-containing protein 2: pnpla1 (117258923), 117261910, 117262194, pnpla2 (117262738); hepatic triacylglycerol lipase: lipca (117252715); endothelial lipase: lipg (117253140).
2) 1,2-Diacyl-sn-glycerol <=> 1-Acylglycerol. 1,2-Diacyl-sn-glycerol + H2O <=> 1-Acylglycerol + Fatty acid (R02687, EC 3.1.1.3). Catalysed by bile salt-stimulated lipase: 117252194, 117269379, cel.2; patatin-like phospholipase domain-containing protein 3: pnpla3; pancreatic lipase-related protein 1: 117248582; patatin-like phospholipase domain-containing protein 2: pnpla1, 117261910, 117262194, pnpla2; hepatic triacylglycerol lipase: lipca; endothelial lipase: lipg.
3) 1-Acylglycerol <=> Glycerol. 1-Acylglycerol + H2O <=> Glycerol + Fatty acid (R01351, EC 3.1.1.23). Catalysed by acylglycerol lipase: mgll (117258781); abhydrolase domain-containing protein 16A: abhd16a (117265554).

Propanoyl-CoA metabolism, propanoyl-CoA => succinyl-CoA (module M00741, complete in this genome)
1) Propanoyl-CoA <=> (S)-Methylmalonyl-CoA. ATP + Propanoyl-CoA + HCO3- <=> ADP + Orthophosphate + (S)-Methylmalonyl-CoA (R01859, EC 6.4.1.3). Catalysed by propionyl-CoA carboxylase alpha subunit: pcca (117248611); propionyl-CoA carboxylase beta subunit: pccb (117247854).
2) (S)-Methylmalonyl-CoA <=> (R)-Methylmalonyl-CoA. (R)-Methylmalonyl-CoA <=> (S)-Methylmalonyl-CoA (R02765, EC 5.1.99.1). Catalysed by methylmalonyl-CoA/ethylmalonyl-CoA epimerase: mcee (117260216).
3) (R)-Methylmalonyl-CoA <=> Succinyl-CoA (R00833, EC 5.4.99.2). Catalysed by methylmalonyl-CoA mutase: mmut (117270915).

UDP-Glc biosynthesis, Glc => UDP-Glc (module M00549, complete in this genome)
1) alpha-D-Glucose <=> alpha-D-Glucose 6-phosphate. Reaction R01786 (hk2, 117255022, hk1, 117255306, 117272382, gck), as in step 1 of module M00001.
2) alpha-D-Glucose 6-phosphate <=> D-Glucose 1-phosphate. D-Glucose 1-phosphate <=> alpha-D-Glucose 6-phosphate (R00959, EC 5.4.2.2). Catalysed by phosphoglucomutase: pgm1 (117254404), 117271579; phosphoglucomutase / phosphopentomutase: pgm2 (117256042).
3) D-Glucose 1-phosphate <=> UDP-glucose. UTP + D-Glucose 1-phosphate <=> Diphosphate + UDP-glucose (R00289, EC 2.7.7.9). Catalysed by UTP--glucose-1-phosphate uridylyltransferase: ugp2b (117248726), 117255460.

Betaine biosynthesis, choline => betaine (module M00555, complete in this genome)
1) Choline <=> Betaine aldehyde. Choline + Acceptor <=> Betaine aldehyde + Reduced acceptor (R01025, EC 1.1.99.1). Catalysed by choline dehydrogenase: chdh (117258178).
2) Betaine aldehyde <=> Betaine. Betaine aldehyde + NAD+ + H2O <=> Betaine + NADH + 2 H+ (R02565, EC 1.2.1.8). Catalysed by aldehyde dehydrogenase family 7 member A1: aldh7a1. Alternatively: Betaine aldehyde + NADP+ + H2O <=> Betaine + NADPH + 2 H+ (R02566, EC 1.2.1.8). Catalysed by aldehyde dehydrogenase family 7 member A1: aldh7a1.

Glycosphingolipid biosynthesis, ganglio series, LacCer => GT3 (module M00069, complete in this genome)
1) Lactosylceramide <=> GM3. CMP-N-acetylneuraminate + Lactosylceramide <=> CMP + GM3 (R05937, EC 2.4.3.9). Catalysed by lactosylceramide alpha-2,3-sialyltransferase (sialyltransferase 9): st3gal5 (117261196).
2) GM3 <=> GD3. CMP-N-acetylneuraminate + GM3 <=> CMP + GD3 (R05940, EC 2.4.3.8). Catalysed by alpha-N-acetylneuraminate alpha-2,8-sialyltransferase (sialyltransferase 8A): st8sia1 (117249341).
3) GD3 <=> GT3. CMP-N-acetylneuraminate + GD3 <=> CMP + GT3 (R05947, EC 2.4.3.8). Catalysed by alpha-N-acetyl-neuraminate alpha-2,8-sialyltransferase (sialyltransferase 8E): st8sia5 (117269181); alpha-N-acetylneuraminate alpha-2,8-sialyltransferase (sialyltransferase 8A): st8sia1.

Phosphatidylcholine (PC) biosynthesis, choline => PC (module M00090, complete in this genome)
1) Choline <=> Choline phosphate. ATP + Choline <=> ADP + Choline phosphate (R01021, EC 2.7.1.32). Catalysed by choline/ethanolamine kinase: chka (117262201), chkb (117262653).
2) Choline phosphate <=> CDP-choline. CTP + Choline phosphate <=> Diphosphate + CDP-choline (R01890, EC 2.7.7.15). Catalysed by choline-phosphate cytidylyltransferase: 117264054, pcyt1ba (117264424), pcyt1aa (117272314).
3) CDP-choline <=> Phosphatidylcholine. CDP-choline + 1,2-Diacyl-sn-glycerol <=> CMP + Phosphatidylcholine (R01321, EC 2.7.8.2). Catalysed by diacylglycerol cholinephosphotransferase: chpt1 (117249426); choline/ethanolamine phosphotransferase: cept1b (117256928).

Phosphatidylcholine (PC) biosynthesis, PE => PC (module M00091, complete in this genome)
1) Phosphatidylethanolamine <=> Phosphatidyl-N-methylethanolamine. S-Adenosyl-L-methionine + Phosphatidylethanolamine <=> S-Adenosyl-L-homocysteine + Phosphatidyl-N-methylethanolamine (R02056, EC 2.1.1.17). Catalysed by phosphatidylethanolamine/phosphatidyl-N-methylethanolamine N-methyltransferase: pemt (117246667).
2) Phosphatidyl-N-methylethanolamine <=> Phosphatidyl-N-dimethylethanolamine. S-Adenosyl-L-methionine + Phosphatidyl-N-methylethanolamine <=> S-Adenosyl-L-homocysteine + Phosphatidyl-N-dimethylethanolamine (R03424, EC 2.1.1.71). Catalysed by phosphatidylethanolamine/phosphatidyl-N-methylethanolamine N-methyltransferase: pemt.
3) Phosphatidyl-N-dimethylethanolamine <=> Phosphatidylcholine. S-Adenosyl-L-methionine + Phosphatidyl-N-dimethylethanolamine <=> S-Adenosyl-L-homocysteine + Phosphatidylcholine (R01320, EC 2.1.1.71). Catalysed by phosphatidylethanolamine/phosphatidyl-N-methylethanolamine N-methyltransferase: pemt.

Phosphatidylethanolamine (PE) biosynthesis, ethanolamine => PE (module M00092, complete in this genome)
1) Ethanolamine <=> Ethanolamine phosphate. ATP + Ethanolamine <=> ADP + Ethanolamine phosphate (R01468, EC 2.7.1.82). Catalysed by ethanolamine kinase: etnk1 (117249005), etnk2 (117256208), 117261913; choline/ethanolamine kinase: chka, chkb.
2) Ethanolamine phosphate <=> CDP-ethanolamine. CTP + Ethanolamine phosphate <=> Diphosphate + CDP-ethanolamine (R02038, EC 2.7.7.14). Catalysed by ethanolamine-phosphate cytidylyltransferase: pcyt2 (117255935), 117269046.
3) CDP-ethanolamine <=> Phosphatidylethanolamine. CDP-ethanolamine + 1,2-Diacyl-sn-glycerol <=> CMP + Phosphatidylethanolamine (R02057, EC 2.7.8.1). Catalysed by ethanolaminephosphotransferase: selenoi (117270958); choline/ethanolamine phosphotransferase: cept1b.

Glycogen biosynthesis, glucose-1P => glycogen/starch (module M00854, complete in this genome)
1) D-Glucose 1-phosphate <=> UDP-glucose. Reaction R00289 (ugp2b, 117255460), as in step 3 of module M00549.
2) UDP-glucose <=> Amylose. UDP-glucose + Amylose <=> UDP + Amylose (R00292, EC 2.4.1.11). Catalysed by glycogen synthase: gys2 (117248945), gys1 (117268774); glycogenin: gyg1a (117248741), gyg2 (117250184), gyg1b (117264944).
3) From the substrate of step 1: D-Glucose 1-phosphate <=> ADP-glucose. Reaction R00948. No gene is listed for this step.
4) ADP-glucose <=> Amylose. Reaction R02421. No gene is listed for this step.
5) Amylose <=> Starch (R02110, EC 2.4.1.18). Catalysed by 1,4-alpha-glucan branching enzyme: gbe1b (117259723).

Lipoic acid biosynthesis, animals and bacteria, octanoyl-ACP => dihydrolipoyl-H => dihydrolipoyl-E2 (module M00883, complete in this genome)
1) Octanoyl-[acp] <=> [Glycine cleavage system H]-N6-octanoyl-L-lysine. Octanoyl-[acp] + Glycine cleavage system H <=> [Glycine cleavage system H]-N6-octanoyl-L-lysine + Acyl-carrier protein (R12428, EC 2.3.1.181). Catalysed by lipoyl(octanoyl) transferase 2: lipt2 (117259750).
2) [Glycine cleavage system H]-N6-octanoyl-L-lysine <=> Dihydrolipoylprotein. [Glycine cleavage system H]-N6-octanoyl-L-lysine + [Fe-S] cluster scaffold protein carrying a [4Fe-4S]2+ cluster + 2 S-Adenosyl-L-methionine + 2 Reduced [2Fe-2S] ferredoxin + 8 H+ <=> Dihydrolipoylprotein + [Fe-S] cluster scaffold protein + 2 Hydrogen sulfide + 4 Fe2+ + 2 L-Methionine + 2 5'-Deoxyadenosine + 2 Oxidized [2Fe-2S] ferredoxin (R12424, EC 2.8.1.8). Catalysed by lipoyl synthase: lias (117255530).
3) Dihydrolipoylprotein <=> Enzyme N6-(dihydrolipoyl)lysine. Dihydrolipoylprotein + Lipoyl-carrier protein E2 <=> Glycine cleavage system H + Enzyme N6-(dihydrolipoyl)lysine (R12432, EC 2.3.1.204). Catalysed by lipoyltransferase 1: lipt1 (117249975).

Betaine metabolism, animals, betaine => glycine (module M00974, complete in this genome)
1) Betaine <=> N,N-Dimethylglycine. Betaine + L-Homocysteine <=> N,N-Dimethylglycine + L-Methionine (R02821, EC 2.1.1.5). Catalysed by betaine-homocysteine S-methyltransferase: 117251874, 117251875, 117252237, 117252925, 117252926, 117269200.
2) N,N-Dimethylglycine <=> Sarcosine. N,N-Dimethylglycine + Tetrahydrofolate + Electron-transferring flavoprotein <=> Sarcosine + 5,10-Methylenetetrahydrofolate + Reduced electron-transferring flavoprotein (R01565, EC 1.5.8.4). Catalysed by dimethylglycine dehydrogenase: dmgdh (117269427).
3) Sarcosine <=> Glycine. Sarcosine + Tetrahydrofolate + Electron-transferring flavoprotein <=> Glycine + 5,10-Methylenetetrahydrofolate + Reduced electron-transferring flavoprotein (R00611, EC 1.5.8.3). Catalysed by sarcosine dehydrogenase: sardh (117270080).

GDP-Man biosynthesis, Man => GDP-Man (module M01015, complete in this genome)
1) D-Mannose <=> D-Mannose 6-phosphate. ATP + D-Mannose <=> ADP + D-Mannose 6-phosphate (R01326, EC 2.7.1.1). Catalysed by hexokinase: hk2, 117255022, hk1, 117255306, 117272382.
2) D-Mannose 6-phosphate <=> D-Mannose 1-phosphate (R01818, EC 5.4.2.8). Catalysed by phosphomannomutase: pmm2 (117255196), pmm1 (117267830).
3) D-Mannose 1-phosphate <=> GDP-mannose. GTP + D-Mannose 1-phosphate <=> Diphosphate + GDP-mannose (R00885, EC 2.7.7.13). Catalysed by mannose-1-phosphate guanylyltransferase: gmppaa (117251722), gmppb (117257408).

GABA biosynthesis, eukaryotes, putrescine => GABA (module M00135, complete in this genome)
1) Putrescine <=> N-Acetylputrescine. Reaction R01156. No gene is listed for this step.
2) N-Acetylputrescine <=> N4-Acetylaminobutanal. N-Acetylputrescine + H2O + Oxygen <=> N4-Acetylaminobutanal + Ammonia + Hydrogen peroxide (R04025, EC 1.4.3.4). Catalysed by monoamine oxidase: maoa (117251076), 117269978.
3) N4-Acetylaminobutanal <=> 4-Acetamidobutanoate. N4-Acetylaminobutanal + NAD+ + H2O <=> 4-Acetamidobutanoate + NADH + H+ (R05050, EC 1.2.1.3). Catalysed by aldehyde dehydrogenase (NAD+): aldh3a2b (117245694), aldh3a2a (117259075), 117260182, 117264679, aldh16a1 (117268638); aldehyde dehydrogenase family 9 member A1: 117254436, 117254503, aldh9a1b (117272275); aldehyde dehydrogenase family 7 member A1: aldh7a1.
4) 4-Acetamidobutanoate <=> 4-Aminobutanoate. Reaction R01987. No gene is listed for this step.

Lactosylceramide biosynthesis (module M00066, complete in this genome)
1) N-Acylsphingosine <=> Glucosylceramide. UDP-glucose + N-Acylsphingosine <=> UDP + Glucosylceramide (R01497, EC 2.4.1.80). Catalysed by ceramide glucosyltransferase: ugcg (117269741).
2) Glucosylceramide <=> Lactosylceramide. Glucosylceramide + UDP-alpha-D-galactose <=> Lactosylceramide + UDP (R03354, EC 2.4.1.274). Catalysed by beta-1,4-galactosyltransferase 6: b4galt6 (117253778); beta-1,4-galactosyltransferase 5: b4galt5 (117258398).

Glutathione biosynthesis, glutamate => glutathione (module M00118, complete in this genome)
1) L-Glutamate <=> gamma-L-Glutamyl-L-cysteine. ATP + L-Glutamate + L-Cysteine <=> ADP + Orthophosphate + gamma-L-Glutamyl-L-cysteine (R00894, EC 6.3.2.2). Catalysed by glutamate---cysteine ligase catalytic subunit: gclc (117248483); glutamate---cysteine ligase regulatory subunit: gclm (117253909).
2) gamma-L-Glutamyl-L-cysteine <=> Glutathione. ATP + gamma-L-Glutamyl-L-cysteine + Glycine <=> ADP + Orthophosphate + Glutathione (R00497, EC 6.3.2.3). Catalysed by glutathione synthase: 117257845, 117258748.

Cholecalciferol biosynthesis (module M00103, complete in this genome)
1) 7-Dehydrocholesterol <=> Vitamin D3. 7-Dehydrocholesterol + hn <=> Vitamin D3 (R03311). Non-enzymatic.
